Isoleucine degradation in Mycobacterium tuberculosis H37Rv
Subsystem of Mycobacterium_tuberculosis_H37Rv_SEED_model (yw595/SEED), a genome-scale metabolic model of Mycobacterium tuberculosis H37Rv. It holds 9 reactions and 19 genes.

- 2-Oxoglutarate + L-Isoleucine ⇌ L-Glutamate + 3MOP in the cytosol. L-Isoleucine:2-oxoglutarate aminotransferase (EC 2.6.1.42), encoded by peg.2212.
- TPP + H+ + 3MOP → CO2 + 2-Methyl-1-hydroxybutyl-TPP in the cytosol. rxn07434 (EC 1.2.4.4), encoded by peg.2498 and peg.2499.
- Lipoamide + 2-Methyl-1-hydroxybutyl-TPP ⇌ TPP + S-(2-Methylbutanoyl)-dihydrolipoamide-E in the cytosol. rxn07435 (EC 1.2.4.4), encoded by peg.2498 and peg.2499.
- Dihydrolipoamide + 2-Methylbutyryl-CoA ⇌ CoA + S-(2-Methylbutanoyl)-dihydrolipoamide-E in the cytosol. (S)-2-methylbutanoyl-CoA:enzyme N6-(dihydrolipoyl)lysine (EC 2.3.1.168), encoded by peg.2217.
- 2-methyl-3-hydroxy-butyryl-CoA ⇌ H2O + Tiglyl-CoA in the cytosol. (2S,3S)-3-Hydroxy-2-methylbutanoyl-CoA hydro-liase (EC 4.2.1.17), encoded by (peg.1143 and peg.1144) or (peg.2488) or (peg.2681) or (peg.3041) or (peg.3519) or (peg.861).
- FAD + 2-Methylbutyryl-CoA ⇌ FADH2 + Tiglyl-CoA in the cytosol. (S)-2-methylbutanoyl-CoA:acceptor 2,3-oxidoreductase (EC 1.3.99.3), encoded by peg.3142.
- NAD + 2-methyl-3-hydroxy-butyryl-CoA ⇌ NADH + H+ + 2-Methylacetoacetyl-CoA in the cytosol. (2S,3S)-3-hydroxy-2-methylbutanoyl-CoA:NAD+ oxidoreductase (EC 1.1.1.35), encoded by (peg.468) or (peg.861).
- Acetyl-CoA + Propionyl-CoA ⇌ CoA + 2-Methylacetoacetyl-CoA in the cytosol. Propanoyl-CoA:acetyl-CoA C-acyltransferase (EC 2.3.1.16), encoded by (peg.1076) or (peg.1325) or (peg.243) or (peg.860).
- O2 + 2 2-Methylbutyryl-CoA → 2 H2O + 2 Tiglyl-CoA in the cytosol. (S)-2-methylbutanoyl-CoA:oxygen 2,3-oxidoreductase (EC 1.3.99.2), encoded by peg.3566 and peg.3567.

Genes: peg.2212, peg.2498, peg.2499, peg.2217, peg.1143, peg.1144, peg.2488, peg.2681, peg.3041, peg.3519, peg.861, peg.468, peg.1076, peg.1325, peg.243, peg.860, peg.3142, peg.3566, peg.3567